One subsystem of AGORA2 Salmonella enterica subsp enterica serovar Agona str 35 H 08, a genome-scale metabolic model of Salmonella enterica subsp enterica serovar Agona str 35 H 08, version 2.01: 131 reactions and 11 genes.

- 2-methylpropionyl-ACP,isobutyryl-ACP + H+ + Malonyl-[acyl-carrier protein] => 4-methyl-3-oxo-pentanoyl-ACP + acyl carrier protein + CO2 in the cytosol. 2-methylpropionyl-ACPmalonyl-[acyl-carrier-protein] C-acyltransferase (decarboxylating) (EC 2.3.1.41), encoded by SA35_RS10400 and SA35_RS10380.
- 4-methyl-3-oxo-pentanoyl-ACP + H+ + NADPH <=> 4-methyl-3-hydroxy-pentanoyl-ACP + NADP+ in the cytosol. 4-methyl-3-oxo-pentanoyl-ACPNADP+ oxidoreductase (EC 1.1.1.100), encoded by SA35_RS10390.
- 3-methylbutanoyl-ACP,isovaleryl-ACP + H+ + Malonyl-[acyl-carrier protein] => 5-methyl-3-oxo-hexanoyl-ACP + acyl carrier protein + CO2 in the cytosol. 3-methylbutanoyl-ACPmalonyl-[acyl-carrier-protein] C-acyltransferase (decarboxylating) (EC 2.3.1.41), encoded by SA35_RS10380 and SA35_RS10400.
- 5-methyl-3-oxo-hexanoyl-ACP + H+ + NADPH <=> 5-methyl-3-hydroxy-hexanoyl-ACP + NADP+ in the cytosol. 5-methyl-3-oxo-hexanoyl-ACPNADP+ oxidoreductase (EC 1.1.1.100), encoded by SA35_RS10390.
- 5-methyl-3-hydroxy-hexanoyl-ACP => 5-methyl-trans-hex-2-enoyl-ACP + H2O in the cytosol. 5-methyl-3-hydroxy-hexanoyl-ACP hydro-lyase (EC 4.2.1.59), no gene assigned.
- 5-methyl-trans-hex-2-enoyl-ACP + H+ + NADH => 5-methyl-hexanoyl-ACP + NAD+ in the cytosol. 5-methyl-trans-hex-2-enoyl-ACPNAD+ oxidoreductase (A-specific) (EC 1.3.1.9), encoded by SA35_RS24055.
- 5-methyl-hexanoyl-ACP + H+ + Malonyl-[acyl-carrier protein] => 7-methyl-3-oxo-octanoyl-ACP + acyl carrier protein + CO2 in the cytosol. 5-methyl-hexanoyl-ACPmalonyl-[acyl-carrier-protein] C-acyltransferase (decarboxylating) (EC 2.3.1.41), encoded by SA35_RS10400 and SA35_RS10380.
- 7-methyl-3-oxo-octanoyl-ACP + H+ + NADPH <=> 7-methyl-3-hydroxy-octanoyl-ACP + NADP+ in the cytosol. 7-methyl-3-oxo-octanoyl-ACPNADP+ oxidoreductase (EC 1.1.1.100), encoded by SA35_RS10390.
- 7-methyl-3-hydroxy-octanoyl-ACP => 7-methyl-trans-oct-2-enoyl-ACP + H2O in the cytosol. 7-methyl-3-hydroxy-octanoyl-ACP hydro-lyase (EC 4.2.1.59), no gene assigned.
- 7-methyl-trans-oct-2-enoyl-ACP + H+ + NADH => 7-methyl-octanoyl-ACP + NAD+ in the cytosol. 7-methyl-trans-oct-2-enoyl-ACPNAD+ oxidoreductase (A-specific) (EC 1.3.1.9), encoded by SA35_RS24055.
- 7-methyl-octanoyl-ACP + H+ + Malonyl-[acyl-carrier protein] => 9-methyl-3-oxo-decanoyl-ACP + acyl carrier protein + CO2 in the cytosol. 7-methyl-octanoyl-ACPmalonyl-[acyl-carrier-protein] C-acyltransferase (decarboxylating) (EC 2.3.1.41), encoded by SA35_RS10400 and SA35_RS10380.
- 9-methyl-3-oxo-decanoyl-ACP + H+ + NADPH <=> 9-methyl-3-hydroxy-decanoyl-ACP + NADP+ in the cytosol. 9-methyl-3-oxo-decanoyl-ACPNADP+ oxidoreductase (EC 1.1.1.100), encoded by SA35_RS10390.
- 9-methyl-3-hydroxy-decanoyl-ACP => 9-methyl-trans-dec-2-enoyl-ACP + H2O in the cytosol. 9-methyl-3-hydroxy-decanoyl-ACP hydro-lyase (EC 4.2.1.59), no gene assigned.
- 9-methyl-trans-dec-2-enoyl-ACP + H+ + NADH => 9-methyl-decanoyl-ACP + NAD+ in the cytosol. 9-methyl-trans-dec-2-enoyl-ACPNAD+ oxidoreductase (A-specific) (EC 1.3.1.9), encoded by SA35_RS24055.
- 9-methyl-decanoyl-ACP + H+ + Malonyl-[acyl-carrier protein] => 11-methyl-3-oxo-dodecanoyl-ACP + acyl carrier protein + CO2 in the cytosol. 9-methyl-decanoyl-ACPmalonyl-[acyl-carrier-protein] C-acyltransferase (decarboxylating) (EC 2.3.1.41), encoded by SA35_RS10380 and SA35_RS10400.
- 11-methyl-3-oxo-dodecanoyl-ACP + H+ + NADPH <=> 11-methyl-3-hydroxy-dodecanoyl-ACP + NADP+ in the cytosol. 11-methyl-3-oxo-dodecanoyl-ACPNADP+ oxidoreductase (EC 1.1.1.100), encoded by SA35_RS10390.
- 11-methyl-3-hydroxy-dodecanoyl-ACP => 11-methyl-trans-dodec-2-enoyl-ACP + H2O in the cytosol. 11-methyl-3-hydroxy-dodecanoyl-ACP hydro-lyase (EC 4.2.1.59), no gene assigned.
- 11-methyl-trans-dodec-2-enoyl-ACP + H+ + NADH => 11-methyl-dodecanoyl-ACP + NAD+ in the cytosol. 11-methyl-trans-dodec-2-enoyl-ACPNAD+ oxidoreductase (A-specific) (EC 1.3.1.9), encoded by SA35_RS24055.
- 11-methyl-dodecanoyl-ACP + H+ + Malonyl-[acyl-carrier protein] => 13-methyl-3-oxo-tetra-decanoyl-ACP + acyl carrier protein + CO2 in the cytosol. 11-methyl-dodecanoyl-ACPmalonyl-[acyl-carrier-protein] C-acyltransferase (decarboxylating) (EC 2.3.1.41), encoded by SA35_RS10400 and SA35_RS10380.
- 13-methyl-3-oxo-tetra-decanoyl-ACP + H+ + NADPH <=> 13-methyl-3-hydroxy-tetra-decanoyl-ACP + NADP+ in the cytosol. 13-methyl-3-oxo-tetra-decanoyl-ACPNADP+ oxidoreductase (EC 1.1.1.100), encoded by SA35_RS10390.
- 13-methyl-3-hydroxy-tetra-decanoyl-ACP => 13-methyl-trans-tetra-dec-2-enoyl-ACP + H2O in the cytosol. 13-methyl-3-hydroxy-tetra-decanoyl-ACP hydro-lyase (EC 4.2.1.59), no gene assigned.
- 13-methyl-trans-tetra-dec-2-enoyl-ACP + H+ + NADH => 13-methyl-tetra-decanoyl-ACP + NAD+ in the cytosol. 13-methyl-trans-tetra-dec-2-enoyl-ACPNAD+ oxidoreductase (A-specific) (EC 1.3.1.9), encoded by SA35_RS24055.
- 13-methyl-tetra-decanoyl-ACP + H+ + Malonyl-[acyl-carrier protein] => 15-methyl-3-oxo-hexa-decanoyl-ACP + acyl carrier protein + CO2 in the cytosol. 13-methyl-tetra-decanoyl-ACPmalonyl-[acyl-carrier-protein] C-acyltransferase (decarboxylating) (EC 2.3.1.41), encoded by SA35_RS10380 and SA35_RS10400.
- 15-methyl-3-oxo-hexa-decanoyl-ACP + H+ + NADPH <=> 15-methyl-3-hydroxy-hexa-decanoyl-ACP + NADP+ in the cytosol. 15-methyl-3-oxo-hexa-decanoyl-ACPNADP+ oxidoreductase (EC 1.1.1.100), encoded by SA35_RS10390.
- 15-methyl-3-hydroxy-hexa-decanoyl-ACP => 15-methyl-trans-hexa-dec-2-enoyl-ACP + H2O in the cytosol. 15-methyl-3-hydroxy-hexa-decanoyl-ACP hydro-lyase (EC 4.2.1.59), no gene assigned.
- 15-methyl-trans-hexa-dec-2-enoyl-ACP + H+ + NADH => 15-methyl-hexa-decanoyl-ACP + NAD+ in the cytosol. 15-methyl-trans-hexa-dec-2-enoyl-ACPNAD+ oxidoreductase (A-specific) (EC 1.3.1.9), encoded by SA35_RS24055.
- 2-methylbutanoyl-ACP,2-methylbutyryl-ACP + H+ + Malonyl-[acyl-carrier protein] => 4-methyl-3-oxo-hexanoyl-ACP + acyl carrier protein + CO2 in the cytosol. 4-methyl-3-oxo-hexanoyl-ACPmalonyl-[acyl-carrier-protein] C-acyltransferase (decarboxylating) (EC 2.3.1.41), encoded by SA35_RS10380 and SA35_RS10400.
- 4-methyl-3-oxo-hexanoyl-ACP + H+ + NADPH <=> 4-methyl-3-hydroxy-hexanoyl-ACP + NADP+ in the cytosol. 4-methyl-3-oxo-hexanoyl-ACPNADP+ oxidoreductase (EC 1.1.1.100), encoded by SA35_RS10390.
- 4-methyl-3-hydroxy-hexanoyl-ACP => 4-methyl-trans-hex-2-enoyl-ACP + H2O in the cytosol. 4-methyl-3-hydroxy-hexanoyl-ACP hydro-lyase (EC 4.2.1.59), no gene assigned.
- 4-methyl-trans-hex-2-enoyl-ACP + H+ + NADH => 4-methyl-hexanoyl-ACP + NAD+ in the cytosol. 4-methyl-trans-hex-2-enoyl-ACPNAD+ oxidoreductase (A-specific) (EC 1.3.1.9), encoded by SA35_RS24055.
- 4-methyl-hexanoyl-ACP + H+ + Malonyl-[acyl-carrier protein] => 6-methyl-3-oxo-octanoyl-ACP + acyl carrier protein + CO2 in the cytosol. 4-methyl-hexanoyl-ACPmalonyl-[acyl-carrier-protein] C-acyltransferase (decarboxylating) (EC 2.3.1.41), encoded by SA35_RS10380 and SA35_RS10400.
- 6-methyl-3-oxo-octanoyl-ACP + H+ + NADPH <=> 6-methyl-3-hydroxy-octanoyl-ACP + NADP+ in the cytosol. 6-methyl-3-oxo-octanoyl-ACPNADP+ oxidoreductase (EC 1.1.1.100), encoded by SA35_RS10390.
- 6-methyl-3-hydroxy-octanoyl-ACP => 6-methyl-trans-oct-2-enoyl-ACP + H2O in the cytosol. 6-methyl-3-hydroxy-octanoyl-ACP hydro-lyase (EC 4.2.1.59), no gene assigned.
- 6-methyl-trans-oct-2-enoyl-ACP + H+ + NADH => 6-methyl-octanoyl-ACP + NAD+ in the cytosol. 6-methyl-trans-oct-2-enoyl-ACPNAD+ oxidoreductase (A-specific) (EC 1.3.1.9), encoded by SA35_RS24055.
- 6-methyl-octanoyl-ACP + H+ + Malonyl-[acyl-carrier protein] => 8-methyl-3-oxo-decanoyl-ACP + acyl carrier protein + CO2 in the cytosol. 6-methyl-octanoyl-ACPmalonyl-[acyl-carrier-protein] C-acyltransferase (decarboxylating) (EC 2.3.1.41), encoded by SA35_RS10380 and SA35_RS10400.
- 8-methyl-3-oxo-decanoyl-ACP + H+ + NADPH <=> 8-methyl-3-hydroxy-decanoyl-ACP + NADP+ in the cytosol. 8-methyl-3-oxo-decanoyl-ACPNADP+ oxidoreductase (EC 1.1.1.100), encoded by SA35_RS10390.
- 8-methyl-3-hydroxy-decanoyl-ACP => 8-methyl-trans-dec-2-enoyl-ACP + H2O in the cytosol. 8-methyl-3-hydroxy-decanoyl-ACP hydro-lyase (EC 4.2.1.59), no gene assigned.
- 8-methyl-trans-dec-2-enoyl-ACP + H+ + NADH => 8-methyl-decanoyl-ACP + NAD+ in the cytosol. 8-methyl-trans-dec-2-enoyl-ACPNAD+ oxidoreductase (A-specific) (EC 1.3.1.9), encoded by SA35_RS24055.
- 8-methyl-decanoyl-ACP + H+ + Malonyl-[acyl-carrier protein] => 10-methyl-3-oxo-dodecanoyl-ACP + acyl carrier protein + CO2 in the cytosol. 8-methyl-decanoyl-ACPmalonyl-[acyl-carrier-protein] C-acyltransferase (decarboxylating) (EC 2.3.1.41), encoded by SA35_RS10380 and SA35_RS10400.
- 10-methyl-3-oxo-dodecanoyl-ACP + H+ + NADPH <=> 10-methyl-3-hydroxy-dodecanoyl-ACP + NADP+ in the cytosol. 10-methyl-3-oxo-dodecanoyl-ACPNADP+ oxidoreductase (EC 1.1.1.100), encoded by SA35_RS10390.
- 10-methyl-3-hydroxy-dodecanoyl-ACP => 10-methyl-trans-dodec-2-enoyl-ACP + H2O in the cytosol. 10-methyl-3-hydroxy-dodecanoyl-ACP hydro-lyase (EC 4.2.1.59), no gene assigned.
- 10-methyl-trans-dodec-2-enoyl-ACP + H+ + NADH => 10-methyl-dodecanoyl-ACP + NAD+ in the cytosol. 10-methyl-trans-dodec-2-enoyl-ACPNAD+ oxidoreductase (A-specific) (EC 1.3.1.9), encoded by SA35_RS24055.
- 10-methyl-dodecanoyl-ACP + H+ + Malonyl-[acyl-carrier protein] => 12-methyl-3-oxo-tetra-decanoyl-ACP + acyl carrier protein + CO2 in the cytosol. 10-methyl-dodecanoyl-ACPmalonyl-[acyl-carrier-protein] C-acyltransferase (decarboxylating) (EC 2.3.1.41), encoded by SA35_RS10400 and SA35_RS10380.
- 12-methyl-3-oxo-tetra-decanoyl-ACP + H+ + NADPH <=> 12-methyl-3-hydroxy-tetra-decanoyl-ACP + NADP+ in the cytosol. 12-methyl-3-oxo-tetra-decanoyl-ACPNADP+ oxidoreductase (EC 1.1.1.100), encoded by SA35_RS10390.
- 12-methyl-3-hydroxy-tetra-decanoyl-ACP => 12-methyl-trans-tetra-dec-2-enoyl-ACP + H2O in the cytosol. 12-methyl-3-hydroxy-tetra-decanoyl-ACP hydro-lyase (EC 4.2.1.59), no gene assigned.
- 12-methyl-trans-tetra-dec-2-enoyl-ACP + H+ + NADH => 12-methyl-tetra-decanoyl-ACP + NAD+ in the cytosol. 12-methyl-trans-tetra-dec-2-enoyl-ACPNAD+ oxidoreductase (A-specific) (EC 1.3.1.9), encoded by SA35_RS24055.
- 12-methyl-tetra-decanoyl-ACP + H+ + Malonyl-[acyl-carrier protein] => 14-methyl-3-oxo-hexa-decanoyl-ACP + acyl carrier protein + CO2 in the cytosol. 12-methyl-tetra-decanoyl-ACPmalonyl-[acyl-carrier-protein] C-acyltransferase (decarboxylating) (EC 2.3.1.41), encoded by SA35_RS10380 and SA35_RS10400.
- 14-methyl-3-oxo-hexa-decanoyl-ACP + H+ + NADPH <=> 14-methyl-3-hydroxy-hexa-decanoyl-ACP + NADP+ in the cytosol. 14-methyl-3-oxo-hexa-decanoyl-ACPNADP+ oxidoreductase (EC 1.1.1.100), encoded by SA35_RS10390.
- 14-methyl-3-hydroxy-hexa-decanoyl-ACP => 14-methyl-trans-hexa-dec-2-enoyl-ACP + H2O in the cytosol. 14-methyl-3-hydroxy-hexa-decanoyl-ACP hydro-lyase (EC 4.2.1.59), no gene assigned.
- 14-methyl-trans-hexa-dec-2-enoyl-ACP + H+ + NADH => 14-methyl-hexa-decanoyl-ACP + NAD+ in the cytosol. 14-methyl-trans-hexa-dec-2-enoyl-ACPNAD+ oxidoreductase (A-specific) (EC 1.3.1.9), encoded by SA35_RS24055.
- 10-methyl-trans-undec-2-enoyl-ACP + H+ + NADH => 10-methyl-undecanoyl-ACP + NAD+ in the cytosol. 10-methyl-trans-undec-2-enoyl-ACPNAD+ oxidoreductase (A-specific) (EC 1.3.1.9), encoded by SA35_RS24055.
- 10-methyl-undecanoyl-ACP + H+ + Malonyl-[acyl-carrier protein] => 12-methyl-3-oxo-tridecanoyl-ACP + acyl carrier protein + CO2 in the cytosol. 10-methyl-undecanoyl-ACPmalonyl-[acyl-carrier-protein] C-acyltransferase (decarboxylating) (EC 2.3.1.41), encoded by SA35_RS10380 and SA35_RS10400.
- 12-methyl-3-oxo-tridecanoyl-ACP + H+ + NADPH <=> 12-methyl-3-hydroxy-tridecanoyl-ACP + NADP+ in the cytosol. 12-methyl-3-oxo-tridecanoyl-ACPNADP+ oxidoreductase (EC 1.1.1.100), encoded by SA35_RS10390.
- 12-methyl-trans-tridec-2-enoyl-ACP + H+ + NADH => 12-methyl-tridecanoyl-ACP + NAD+ in the cytosol. 12-methyl-trans-tridec-2-enoyl-ACPNAD+ oxidoreductase (A-specific) (EC 1.3.1.9), encoded by SA35_RS24055.
- 12-methyl-tridecanoyl-ACP + H+ + Malonyl-[acyl-carrier protein] => 14-methyl-3-oxo-pentadecanoyl-ACP + acyl carrier protein + CO2 in the cytosol. 12-methyl-tridecanoyl-ACPmalonyl-[acyl-carrier-protein] C-acyltransferase (decarboxylating) (EC 2.3.1.41), encoded by SA35_RS10380 and SA35_RS10400.
- 14-methyl-3-oxo-pentadecanoyl-ACP + H+ + NADPH <=> 14-methyl-3-hydroxy-pentadecanoyl-ACP + NADP+ in the cytosol. 14-methyl-3-oxo-pentadecanoyl-ACPNADP+ oxidoreductase (EC 1.1.1.100), encoded by SA35_RS10390.
- 14-methyl-trans-pentadec-2-enoyl-ACP + H+ + NADH => 14-methyl-pentadecanoyl-ACP + NAD+ in the cytosol. 14-methyl-trans-pentadec-2-enoyl-ACPNAD+ oxidoreductase (A-specific) (EC 1.3.1.9), encoded by SA35_RS24055.
- 4-methyl-trans-pent-2-enoyl-ACP + H+ + NADH => 4-methyl-pentanoyl-ACP + NAD+ in the cytosol. 4-methyl-trans-pent-2-enoyl-ACPNAD+ oxidoreductase (A-specific) (EC 1.3.1.9), encoded by SA35_RS24055.
- 4-methyl-pentanoyl-ACP + H+ + Malonyl-[acyl-carrier protein] => 6-methyl-3-oxo-heptanoyl-ACP + acyl carrier protein + CO2 in the cytosol. 4-methyl-pentanoyl-ACPmalonyl-[acyl-carrier-protein] C-acyltransferase (decarboxylating) (EC 2.3.1.41), encoded by SA35_RS10400 and SA35_RS10380.
- 6-methyl-3-oxo-heptanoyl-ACP + H+ + NADPH <=> 6-methyl-3-hydroxy-heptanoyl-ACP + NADP+ in the cytosol. 6-methyl-3-oxo-heptanoyl-ACPNADP+ oxidoreductase (EC 1.1.1.100), encoded by SA35_RS10390.
- 6-methyl-trans-hept-2-enoyl-ACP + H+ + NADH => 6-methyl-heptanoyl-ACP + NAD+ in the cytosol. 6-methyl-trans-hept-2-enoyl-ACPNAD+ oxidoreductase (A-specific) (EC 1.3.1.9), encoded by SA35_RS24055.
- 6-methyl-heptanoyl-ACP + H+ + Malonyl-[acyl-carrier protein] => 8-methyl-3-oxo-nonanoyl-ACP + acyl carrier protein + CO2 in the cytosol. 6-methyl-heptanoyl-ACPmalonyl-[acyl-carrier-protein] C-acyltransferase (decarboxylating) (EC 2.3.1.41), encoded by SA35_RS10380 and SA35_RS10400.
- 8-methyl-3-oxo-nonanoyl-ACP + H+ + NADPH <=> 8-methyl-3-hydroxy-nonanoyl-ACP + NADP+ in the cytosol. 8-methyl-3-oxo-nonanoyl-ACPNADP+ oxidoreductase (EC 1.1.1.100), encoded by SA35_RS10390.
- 8-methyl-trans-non-2-enoyl-ACP + H+ + NADH => 8-methyl-nonanoyl-ACP + NAD+ in the cytosol. 8-methyl-trans-non-2-enoyl-ACPNAD+ oxidoreductase (A-specific) (EC 1.3.1.9), encoded by SA35_RS24055.
- 8-methyl-nonanoyl-ACP + H+ + Malonyl-[acyl-carrier protein] => 10-methyl-3-oxo-undecanoyl-ACP + acyl carrier protein + CO2 in the cytosol. 8-methyl-nonanoyl-ACPmalonyl-[acyl-carrier-protein] C-acyltransferase (decarboxylating) (EC 2.3.1.41), encoded by SA35_RS10400 and SA35_RS10380.
- 10-methyl-3-oxo-undecanoyl-ACP + H+ + NADPH <=> 10-methyl-3-hydroxy-undecanoyl-ACP + NADP+ in the cytosol. 10-methyl-3-oxo-undecanoyl-ACPNADP+ oxidoreductase (EC 1.1.1.100), encoded by SA35_RS10390.
- 2-Methylprop-2-enoyl-CoA + H2O => (S)-3-Hydroxyisobutyryl-CoA in the cytosol. 3-hydroxyacyl-CoA dehydratase (3-hydroxyisobutyryl-CoA) (EC 4.2.1.17), encoded by SA35_RS26250 or SA35_RS21355.
- 2-methylcrotonoyl-CoA(4-) + H2O <=> (2S,3S)-3-hydroxy-2-methylbutanoyl-CoA(4-) in the cytosol. 2-Methylprop-2-enoyl-CoA (2-Methylbut-2-enoyl-CoA) (EC 4.2.1.17), encoded by SA35_RS21355 or SA35_RS26250.
- (2S,3S)-3-hydroxy-2-methylbutanoyl-CoA(4-) + NAD+ <=> 2-methylacetoacetyl-CoA(4-) + H+ + NADH in the cytosol. 3-hydroxyacyl-CoA dehydrogenase (2-Methylacetoacetyl-CoA) (EC 1.1.1.35), encoded by (unknown gene and (SA35_RS26250 or SA35_RS21355)) or (SA35_RS26250 or SA35_RS21355).
- ATP + CoA + tetradecanoate (n-C14:0) => AMP + Diphosphate + Tetradecanoyl-CoA (n-C14:0CoA) in the cytosol. Fatty-Acid- Coenzyme A Ligase (Tetradecanoate) (EC 6.2.1.3), encoded by WP_001532413.1 or SA35_RS17540.
- ATP + CoA + Hexadecanoate (n-C16:0) => AMP + Palmitoyl-CoA (n-C16:0CoA) + Diphosphate in the cytosol. C160 Fatty Acid Activation (EC 6.2.1.3), encoded by WP_001532413.1 or SA35_RS17540.
- ATP + CoA + Hexadecenoate (n-C16:1) <=> AMP + Hexadecenoyl-CoA (n-C16:1CoA) + Diphosphate in the cytosol. Fatty-Acid- Coenzyme A Ligase (Hexadecenoate), encoded by WP_001532413.1 or SA35_RS17540.
- ATP + CoA + octadecanoate (n-C18:0) => AMP + Diphosphate + Stearoyl-CoA (n-C18:0CoA) in the cytosol. C180 Fatty Acid Activation (EC 6.2.1.3), encoded by SA35_RS17540 or WP_001532413.1.
- ATP + CoA + octadecenoate (n-C18:1) => AMP + Octadecenoyl-CoA (n-C18:1CoA) + Diphosphate in the cytosol. C181 Fatty Acid Activation (EC 6.2.1.3), encoded by WP_001532413.1 or SA35_RS17540.
- ATP + CoA + Fatty acid (Anteiso-C15:0) <=> fa4coa,Anteiso-C15:0 CoA Anteisopentadecanoyl-CoA + AMP + Diphosphate in the cytosol. fatty-acid--CoA ligase (ANTEISO15) (EC 6.2.1.3), encoded by SA35_RS17540 or WP_001532413.1.
- ATP + CoA + Fatty acid (Anteiso-C17:0) <=> fa12coa,Anteiso-C17:0 CoA Anteisoheptadecanoyl-CoA + AMP + Diphosphate in the cytosol. fatty-acid--CoA ligase (ANTEISO17) (EC 6.2.1.3), encoded by SA35_RS17540 or WP_001532413.1.
- ATP + CoA + Fatty acid (Iso-C14:0) <=> AMP + fa1coa,Iso-C14:0 CoA Isotetradecanoyl-CoA + Diphosphate in the cytosol. fatty-acid--CoA ligase (ISO14) (EC 6.2.1.3), encoded by WP_001532413.1 or SA35_RS17540.
- ATP + CoA + Fatty acid (Iso-C15:0) <=> AMP + fa3coa,Iso-C15:0 CoA Isopentadecanoyl-CoA + Diphosphate in the cytosol. fatty-acid--CoA ligase (ISO15) (EC 6.2.1.3), encoded by SA35_RS17540 or WP_001532413.1.
- ATP + CoA + Fatty acid (iso-C16:0) <=> AMP + fa6coa,Iso-C16:0 CoA Isohexadecanoyl-CoA + Diphosphate in the cytosol. fatty-acid--CoA ligase (ISO16) (EC 6.2.1.3), encoded by SA35_RS17540 or WP_001532413.1.
- ATP + CoA + Fatty acid (Iso-C17:0) <=> AMP + fa11coa, Iso-C17:0 CoA Isoheptadecanoyl-CoA + Diphosphate in the cytosol. fatty-acid--CoA ligase (ISO17) (EC 6.2.1.3), encoded by WP_001532413.1 or SA35_RS17540.
- Acetoacetyl-CoA + H+ + NADH <=> (S)-3-hydroxybutanoyl-CoA(4-) + NAD+ in the cytosol. 3-hydroxyacyl-CoA dehydrogenase (acetoacetyl-CoA) (EC 1.1.1.35), encoded by ((SA35_RS26250 or SA35_RS21355) and unknown gene) or (SA35_RS21355 or SA35_RS26250).
- (S)-3-hydroxybutanoyl-CoA(4-) <=> crotonoyl-CoA(4-) + H2O in the cytosol. 3-hydroxyacyl-CoA dehydratase (3-hydroxybutanoyl-CoA) (EC 4.2.1.17), encoded by SA35_RS26250 or SA35_RS21355.
- 3-Oxohexanoyl-CoA + H+ + NADH <=> (S)-3-Hydroxyhexanoyl-CoA + NAD+ in the cytosol. 3-hydroxyacyl-CoA dehydrogenase (3-oxohexanoyl-CoA) (EC 1.1.1.35), encoded by ((SA35_RS26250 or SA35_RS21355) and unknown gene) or (SA35_RS21355 or SA35_RS26250).
- 3-Oxooctanoyl-CoA + H+ + NADH <=> (S)-3-Hydroxyoctanoyl-CoA + NAD+ in the cytosol. 3-hydroxyacyl-CoA dehydrogenase (3-oxooctanoyl-CoA) (EC 1.1.1.35), encoded by (unknown gene and (SA35_RS26250 or SA35_RS21355)) or (SA35_RS21355 or SA35_RS26250).
- (S)-3-Hydroxyoctanoyl-CoA <=> H2O + trans-Oct-2-enoyl-CoA in the cytosol. 3-hydroxyacyl-CoA dehydratase (3-hydroxyoctanoyl-CoA) (EC 4.2.1.17), encoded by SA35_RS26250 or SA35_RS21355.
- 3-Oxodecanoyl-CoA + H+ + NADH <=> (S)-3-Hydroxydecanoyl-CoA + NAD+ in the cytosol. 3-hydroxyacyl-CoA dehydrogenase (3-oxodecanoyl-CoA) (EC 1.1.1.35), encoded by (unknown gene and (SA35_RS26250 or SA35_RS21355)) or (SA35_RS21355 or SA35_RS26250).
- (S)-3-Hydroxydecanoyl-CoA <=> trans-Dec-2-enoyl-CoA + H2O in the cytosol. 3-hydroxyacyl-CoA dehydratase (3-hydroxydecanoyl-CoA) (EC 4.2.1.17), encoded by SA35_RS26250 or SA35_RS21355.
- 3-Oxododecanoyl-CoA + H+ + NADH <=> (S)-3-Hydroxydodecanoyl-CoA + NAD+ in the cytosol. 3-hydroxyacyl-CoA dehydrogenase (3-oxododecanoyl-CoA) (EC 1.1.1.35), encoded by (unknown gene and (SA35_RS26250 or SA35_RS21355)) or (SA35_RS21355 or SA35_RS26250).
- (S)-3-Hydroxydodecanoyl-CoA <=> trans-Dodec-2-enoyl-CoA + H2O in the cytosol. 3-hydroxyacyl-CoA dehydratase (3-hydroxydodecanoyl-CoA) (EC 4.2.1.17), encoded by SA35_RS21355 or SA35_RS26250.
- 3-Oxotetradecanoyl-CoA + H+ + NADH <=> (S)-3-Hydroxytetradecanoyl-CoA + NAD+ in the cytosol. 3-hydroxyacyl-CoA dehydrogenase (3-oxotetradecanoyl-CoA) (EC 1.1.1.35), encoded by (unknown gene and (SA35_RS21355 or SA35_RS26250)) or (SA35_RS26250 or SA35_RS21355).
- (S)-3-Hydroxytetradecanoyl-CoA <=> H2O + trans-Tetradec-2-enoyl-CoA in the cytosol. 3-hydroxyacyl-CoA dehydratase (3-hydroxytetradecanoyl-CoA) (EC 4.2.1.17), encoded by SA35_RS26250 or SA35_RS21355.
- 3-oxopalmitoyl-CoA(4-) + H+ + NADH <=> (S)-3-Hydroxyhexadecanoyl-CoA + NAD+ in the cytosol. 3-hydroxyacyl-CoA dehydrogenase (3-oxohexadecanoyl-CoA) (EC 1.1.1.35), encoded by ((SA35_RS21355 or SA35_RS26250) and unknown gene) or (SA35_RS26250 or SA35_RS21355).
- (S)-3-Hydroxyhexadecanoyl-CoA <=> H2O + trans-Hexadec-2-enoyl-CoA in the cytosol. 3-hydroxyacyl-CoA dehydratase (3-hydroxyhexadecanoyl-CoA) (EC 4.2.1.17), encoded by SA35_RS26250 or SA35_RS21355.
- (3S)-3-Hydroxyadipyl-CoA + NAD+ => H+ + NADH + 3-Oxoadipyl-CoA in the cytosol. 3-hydroxyadipyl-CoA dehydrogenase (NADH) (EC 1.1.1.35), encoded by ((SA35_RS26250 or SA35_RS21355) and unknown gene) or (SA35_RS26250 or SA35_RS21355).
- Acetyl-ACP + H+ + Malonyl-[acyl-carrier protein] => acyl carrier protein + Acetoacetyl-ACP + CO2 in the cytosol. beta-ketoacyl-ACP synthase (EC 2.3.1.41), encoded by (SA35_RS10400 and SA35_RS10380) or SA35_RS21405.
- Acetoacetyl-ACP + H+ + NADPH <=> (3R)-3-Hydroxyacyl-[acyl-carrier protein] + NADP+ in the cytosol. 3-oxoacyl-[acyl-carrier-protein] reductase (n-C4:0) (EC 1.1.1.100), encoded by SA35_RS10390.
- (3R)-3-Hydroxyacyl-[acyl-carrier protein] => But-2-enoyl-[acyl-carrier protein] + H2O in the cytosol. 3-hydroxyacyl-[acyl-carrier-protein] dehydratase (n-C4:0) (EC 4.2.1.59), no gene assigned.
- But-2-enoyl-[acyl-carrier protein] + H+ + NADH => Butyryl-ACP (n-C4:0ACP) + NAD+ in the cytosol. enoyl-[acyl-carrier-protein] reductase (NADH) (n-C4:0) (EC 1.3.1.9), encoded by SA35_RS24055.
- Butyryl-ACP (n-C4:0ACP) + H+ + Malonyl-[acyl-carrier protein] => 3-Oxohexanoyl-[acyl-carrier protein] + acyl carrier protein + CO2 in the cytosol. 3-oxoacyl-[acyl-carrier-protein] synthase (n-C6:0) (EC 2.3.1.41), encoded by (SA35_RS10380 and SA35_RS10400) or SA35_RS21405.
- 3-Oxohexanoyl-[acyl-carrier protein] + H+ + NADPH <=> (R)-3-Hydroxyhexanoyl-[acyl-carrier protein] + NADP+ in the cytosol. 3-oxoacyl-[acyl-carrier-protein] reductase (n-C6:0) (EC 1.1.1.100), encoded by SA35_RS10390.
- (R)-3-Hydroxyhexanoyl-[acyl-carrier protein] => H2O + trans-Hex-2-enoyl-[acyl-carrier protein] in the cytosol. 3-hydroxyacyl-[acyl-carrier-protein] dehydratase (n-C6:0) (EC 4.2.1.59), no gene assigned.
- H+ + NADH + trans-Hex-2-enoyl-[acyl-carrier protein] => Hexanoyl-ACP (n-C6:0ACP) + NAD+ in the cytosol. enoyl-[acyl-carrier-protein] reductase (NADH) (n-C6:0) (EC 1.3.1.9), encoded by SA35_RS24055.
- H+ + Hexanoyl-ACP (n-C6:0ACP) + Malonyl-[acyl-carrier protein] => 3-Oxooctanoyl-[acyl-carrier protein] + acyl carrier protein + CO2 in the cytosol. 3-oxoacyl-[acyl-carrier-protein] synthase (n-C8:0) (EC 2.3.1.41), encoded by (SA35_RS10400 and SA35_RS10380) or SA35_RS21405.
- 3-Oxooctanoyl-[acyl-carrier protein] + H+ + NADPH <=> (R)-3-Hydroxyoctanoyl-[acyl-carrier protein] + NADP+ in the cytosol. 3-oxoacyl-[acyl-carrier-protein] reductase (n-C8:0) (EC 1.1.1.100), encoded by SA35_RS10390.
- (R)-3-Hydroxyoctanoyl-[acyl-carrier protein] => H2O + trans-Oct-2-enoyl-[acyl-carrier protein] in the cytosol. 3-hydroxyacyl-[acyl-carrier-protein] dehydratase (n-C8:0) (EC 4.2.1.59), no gene assigned.
- H+ + NADH + trans-Oct-2-enoyl-[acyl-carrier protein] => NAD+ + Octanoyl-ACP (n-C8:0ACP) in the cytosol. enoyl-[acyl-carrier-protein] reductase (NADH) (n-C8:0) (EC 1.3.1.9), encoded by SA35_RS24055.
- H+ + Malonyl-[acyl-carrier protein] + Octanoyl-ACP (n-C8:0ACP) => 3-Oxodecanoyl-[acyl-carrier protein] + acyl carrier protein + CO2 in the cytosol. 3-oxoacyl-[acyl-carrier-protein] synthase (n-C10:0) (EC 2.3.1.41), encoded by (SA35_RS10400 and SA35_RS10380) or SA35_RS21405.
- 3-Oxodecanoyl-[acyl-carrier protein] + H+ + NADPH <=> (R)-3-Hydroxydecanoyl-[acyl-carrier protein] + NADP+ in the cytosol. 3-oxoacyl-[acyl-carrier-protein] reductase (n-C10:0) (EC 1.1.1.100), encoded by SA35_RS10390.
- (R)-3-Hydroxydecanoyl-[acyl-carrier protein] => H2O + trans-Dec-2-enoyl-[acyl-carrier protein] in the cytosol. 3-hydroxyacyl-[acyl-carrier-protein] dehydratase (n-C10:0) (EC 4.2.1.59), no gene assigned.
- H+ + NADH + trans-Dec-2-enoyl-[acyl-carrier protein] => Decanoyl-ACP (n-C10:0ACP) + NAD+ in the cytosol. enoyl-[acyl-carrier-protein] reductase (NADH) (n-C10:0) (EC 1.3.1.9), encoded by SA35_RS24055.
- Decanoyl-ACP (n-C10:0ACP) + H+ + Malonyl-[acyl-carrier protein] => 3-Oxododecanoyl-[acyl-carrier protein] + acyl carrier protein + CO2 in the cytosol. 3-oxoacyl-[acyl-carrier-protein] synthase (n-C12:0) (EC 2.3.1.41), encoded by (SA35_RS10400 and SA35_RS10380) or SA35_RS21405.
- 3-Oxododecanoyl-[acyl-carrier protein] + H+ + NADPH <=> (R)-3-Hydroxydodecanoyl-[acyl-carrier protein] + NADP+ in the cytosol. 3-oxoacyl-[acyl-carrier-protein] reductase (n-C12:0) (EC 1.1.1.100), encoded by SA35_RS10390.
- (R)-3-Hydroxydodecanoyl-[acyl-carrier protein] => H2O + trans-Dodec-2-enoyl-[acyl-carrier protein] in the cytosol. 3-hydroxyacyl-[acyl-carrier-protein] dehydratase (n-C12:0) (EC 4.2.1.59), no gene assigned.
- H+ + NADH + trans-Dodec-2-enoyl-[acyl-carrier protein] => Dodecanoyl-ACP (n-C12:0ACP) + NAD+ in the cytosol. enoyl-[acyl-carrier-protein] reductase (NADH) (n-C12:0) (EC 1.3.1.9), encoded by SA35_RS24055.
- Dodecanoyl-ACP (n-C12:0ACP) + H+ + Malonyl-[acyl-carrier protein] => 3-Oxotetradecanoyl-[acyl-carrier protein] + acyl carrier protein + CO2 in the cytosol. 3-oxoacyl-[acyl-carrier-protein] synthase (n-C14:0) (EC 2.3.1.41), encoded by (SA35_RS10380 and SA35_RS10400) or SA35_RS21405.
- 3-Oxotetradecanoyl-[acyl-carrier protein] + H+ + NADPH <=> (R)-3-Hydroxytetradecanoyl-[acyl-carrier protein] + NADP+ in the cytosol. 3-oxoacyl-[acyl-carrier-protein] reductase (n-C14:0) (EC 1.1.1.100), encoded by SA35_RS10390.
- (R)-3-Hydroxytetradecanoyl-[acyl-carrier protein] => H2O + trans-Tetradec-2-enoyl-[acyl-carrier protein] in the cytosol. 3-hydroxyacyl-[acyl-carrier-protein] dehydratase (n-C14:0) (EC 4.2.1.59), no gene assigned.
- H+ + NADH + trans-Tetradec-2-enoyl-[acyl-carrier protein] => Myristoyl-ACP (n-C14:0ACP) + NAD+ in the cytosol. enoyl-[acyl-carrier-protein] reductase (NADH) (n-C14:0) (EC 1.3.1.9), encoded by SA35_RS24055.
- H+ + Malonyl-[acyl-carrier protein] + Myristoyl-ACP (n-C14:0ACP) => 3-Oxohexadecanoyl-[acyl-carrier protein] + acyl carrier protein + CO2 in the cytosol. 3-oxoacyl-[acyl-carrier-protein] synthase (n-C16:0) (EC 2.3.1.41), encoded by (SA35_RS10380 and SA35_RS10400) or SA35_RS21405.
- 3-Oxohexadecanoyl-[acyl-carrier protein] + H+ + NADPH <=> R-3-hydroxypalmitoyl-[acyl-carrier protein] + NADP+ in the cytosol. 3-oxoacyl-[acyl-carrier-protein] reductase (n-C16:0) (EC 1.1.1.100), encoded by SA35_RS10390.
- R-3-hydroxypalmitoyl-[acyl-carrier protein] => H2O + trans-Hexadec-2-enoyl-[acyl-carrier protein] in the cytosol. 3-hydroxyacyl-[acyl-carrier-protein] dehydratase (n-C16:0) (EC 4.2.1.59), no gene assigned.
- H+ + NADH + trans-Hexadec-2-enoyl-[acyl-carrier protein] => NAD+ + Palmitoyl-ACP (n-C16:0ACP) in the cytosol. enoyl-[acyl-carrier-protein] reductase (NADH) (n-C16:0) (EC 1.3.1.9), encoded by SA35_RS24055.
- H+ + Malonyl-[acyl-carrier protein] + Palmitoyl-ACP (n-C16:0ACP) => 3-Oxooctadecanoyl-[acyl-carrier protein] + acyl carrier protein + CO2 in the cytosol. 3-oxoacyl-[acyl-carrier-protein] synthase (n-C18:0) (EC 2.3.1.41), encoded by SA35_RS10400 and SA35_RS10380.
- 3-Oxooctadecanoyl-[acyl-carrier protein] + H+ + NADPH <=> (R)-3-Hydroxyoctadecanoyl-[acyl-carrier protein] + NADP+ in the cytosol. 3-oxoacyl-[acyl-carrier-protein] reductase (n-C18:0) (EC 1.1.1.100), encoded by SA35_RS10390.
- (R)-3-Hydroxyoctadecanoyl-[acyl-carrier protein] => H2O + trans-octadec-2-enoyl-[acyl-carrier protein] in the cytosol. 3-hydroxyacyl-[acyl-carrier-protein] dehydratase (n-C18:0) (EC 4.2.1.59), no gene assigned.
- H+ + NADH + trans-octadec-2-enoyl-[acyl-carrier protein] => NAD+ + Octadecanoyl-ACP (n-C18:0ACP) in the cytosol. enoyl-[acyl-carrier-protein] reductase (NADH) (n-C18:0) (EC 1.3.1.9), encoded by SA35_RS24055.
- docosanoylcoa + H2O <=> CoA + Behenic acid + H+ in the cytosol. Palmitoyl Coenzyme A Hydrolase, encoded by SA35_RS18920 or WP_000425488.1.
- H2O + tetracosanoyl-CoA (n-C24:0CoA) <=> CoA + H+ + lignocerate in the cytosol. Palmitoyl Coenzyme A Hydrolase (EC 3.1.2.2), encoded by SA35_RS18920 or WP_000425488.1.
- H2O + nervonyl coenzyme A <=> CoA + H+ + nervonate in the cytosol. RE3237, encoded by SA35_RS18920 or WP_000425488.1.
- 11-cis-eicosenoyl-CoA + H2O <=> Eicosenoic acid + CoA + H+ in the cytosol. RE3238, encoded by SA35_RS18920 or WP_000425488.1.
- cis-13-docosenoyl-CoA + H2O <=> CoA + docosenoic acid (C22:1) + H+ in the cytosol. RE3239, encoded by SA35_RS18920 or WP_000425488.1.

Subsystem: Fatty acid synthesis